One subsystem of I48 (AGStecher/OMM12-Resource), a genome-scale metabolic model of Bacteroides caecimuris: 7 reactions and 2 genes.

1. L-Cysteine hydrogen-sulfide-lyase (deaminating; pyruvate-forming), EC 4.4.1.1, 4.2.1.15
   H2O + L-Cysteine -> Pyruvate + H+ + NH3 + H2S  (cytosol)
   Genes: QQR16446_1 or QQR16731_1
   KEGG R00782; MetaNetX MNXR96994

2. L-Cystine L-Cysteine-lyase (deaminating), EC 4.4.1.1, 4.2.1.15
   H2O + L-Cystine <-> Pyruvate + NH3 + Thiocysteine  (cytosol)
   Genes: QQR16446_1 or QQR16731_1
   KEGG R02408; MetaNetX MNXR96943

3. Cystathionine L-homocysteine-lyase (deaminating), EC 4.4.1.13, 4.4.1.6, 4.4.1.8
   H2O + Cystathionine -> Pyruvate + NH3 + Homocysteine  (cytosol)
   Genes: QQR16446_1 or QQR16731_1

4. Selenocystathionine L-homocysteine-lyase (deaminating), EC 4.4.1.13, 4.4.1.6, 4.4.1.8
   H2O + Selenocystathionine -> Pyruvate + NH3 + Selenohomocysteine  (cytosol)
   Genes: QQR16446_1 or QQR16731_1
   KEGG R04941; MetaNetX MNXR104316

5. S-Alkyl-L-cysteine alkylthiol-lyase (deaminating), EC 4.4.1.13, 4.4.1.6, 4.4.1.8
   H+ + H2O + S-Alkyl-L-cysteine -> Pyruvate + NH3 + Alkyl thiol  (cytosol)
   Genes: QQR16446_1 or QQR16731_1
   KEGG R02953; MetaNetX MNXR107849

6. RS-CH2-CH(NH3+)COO- thiol-lyase (deaminating), EC 4.4.1.13, 4.4.1.6, 4.4.1.8
   H+ + H2O + S-Aryl-L-cysteine -> Pyruvate + NH3 + RSH  (cytosol)
   Genes: QQR16446_1 or QQR16731_1
   KEGG R03528; MetaNetX MNXR108231

7. L-cystathionine L-homocysteine-lyase (deaminating; pyruvate-forming), EC 4.4.1.13, 4.4.1.6, 4.4.1.8
   H2O + (2R)-2-azaniumyl-4-{[(2R)-2-azaniumyl-2-carboxylatoethyl]sulfanyl}butanoate -> Pyruvate + NH3 + Homocysteine  (cytosol)
   Genes: QQR16446_1 or QQR16731_1

Subsystem: glucosinolate biosynthesis from homomethionine